AGORA2 Ruminococcus torques ATCC 27756: Wood-Ljungdahl Pathway
Organism: Ruminococcus torques ATCC 27756
6 reactions.

- CO2 + CoA + Reduced ferredoxin + Methylcorrinoid iron sulfur protein -> Acetyl-CoA + Corrinoid Iron sulfur protein + Oxidized ferredoxin + H2O + H+ in the cytosol. CODH/Acetyl-CoA synthase (Wood-Ljundahl) (EC 2.3.1.169), no gene assigned.
- 5-Methyltetrahydrofolate + Corrinoid Iron sulfur protein <-> Methylcorrinoid iron sulfur protein + 5,6,7,8-Tetrahydrofolate in the cytosol. Methyltetrahydrofolate:corrinoid/iron-sulfur protein methyltransferase (MeTr) (EC 2.1.1.258), no gene assigned.
- CO2 + Reduced ferredoxin <-> Oxidized ferredoxin + Formate + H+ in the cytosol. Formate Dehydrogenase(Ferredoxin dependent), no gene assigned.
- Reduced ferredoxin + H+ + NADPH <-> Oxidized ferredoxin + 2 Hydrogen + NADP+ in the cytosol. Ferredoxin NADPH linked hydrogenase, no gene assigned.
- Reduced ferredoxin + H+ + NADH <-> Oxidized ferredoxin + 2 Hydrogen + NAD+ in the cytosol. Ferredoxin NADH linked hydrogenase, no gene assigned.
- Oxidized ferredoxin + 3 H+ + 5,10-Methylenetetrahydrofolate + 2 NADH <-> 5-Methyltetrahydrofolate + Reduced ferredoxin + 2 NAD+ in the cytosol. 5,10-methylenetetrahydrofolate reductase (Ferredoxin) Electron bifurcating (EC 1.5.7.1), no gene assigned.